One subsystem of 2025-01-21-mbm-glucose-gf (C-CoMP-STC/GEM-mit1002), a genome-scale metabolic model of an organism or community that the file does not name: 3 reactions and 1 gene.
The model file names no subsystems; reactions are grouped by the subsystem or pathway that their identifiers have in BiGG, VMH, KEGG or MetaCyc, so a group may be only a fragment of its pathway.

1. 1D-myo-Inositol 4-phosphate phosphohydrolase, EC 3.1.3.25
   H2O + Inositol 4-phosphate → Phosphate + L-Inositol  (cytosol)
   Genes: 2709_gene

2. myo-Inositol-1-phosphate synthase
   D-glucose-6-phosphate → Inositol 1-phosphate  (cytosol)

3. 1D-myo-Inositol 1-phosphate phosphohydrolase, EC 3.1.3.25
   H2O + Inositol 1-phosphate → Phosphate + L-Inositol  (cytosol)
   Genes: 2709_gene

Subsystem: Inositol phosphate metabolism